# Cardiolipin Biosynthesis CL(18:1(9Z)/18:1(11Z)/18:3(6Z,9Z,12Z)/20:0) (SMP0084833, PW085851)

Organism: Caenorhabditis elegans
Category: Metabolic

## Reactions and transport
1. NADH + Dihydroxyacetone phosphate + Hydrogen Ion => NAD + Glycerol 3-phosphate; enzyme: Glycerol-3-phosphate dehydrogenase [NAD(+)], cytoplasmic (gpdh-2)
2. Oleoyl-CoA + Glycerol 3-phosphate => Coenzyme A + LPA(18:1(9Z)/0:0); enzyme: Probable glycerol-3-phosphate acyltransferase, mitochondrial (acl-6)
3. LPA(18:1(9Z)/0:0) + cis-Vaccenoyl-CoA => Coenzyme A + PA(18:1(9Z)/18:1(11Z)); enzyme: Putative 1-acyl-sn-glycerol-3-phosphate acyltransferase acl-1 (acl-1)
4. Transport: PA(18:1(9Z)/18:1(11Z)) [Mitochondrial Outer Membrane] => PA(18:1(9Z)/18:1(11Z)) [Mitochondrial Inner Membrane]
5. Cytidine triphosphate + PA(18:1(9Z)/18:1(11Z)) => CDP-DG(18:1(9Z)/18:1(11Z)) + Pyrophosphate; enzyme: Phosphatidate cytidylyltransferase (cdgs-1); EC 2.7.7.41
6. CDP-DG(18:1(9Z)/18:1(11Z)) + Glycerol 3-phosphate => Cytidine monophosphate + PGP(18:1(9Z)/18:1(11Z)); enzyme: CDP-diacylglycerol--glycerol-3-phosphate 3-phosphatidyltransferase (pgs-1); EC 2.7.8.5
7. Water + PGP(18:1(9Z)/18:1(11Z)) => PG(18:1(9Z)/18:1(11Z)) + Phosphate; enzyme: Uncharacterized protein (F13D11.3)
8. CDP-DG(18:3(6Z,9Z,12Z)/20:0) + PG(18:1(9Z)/18:1(11Z)) => Cytidine monophosphate + CL(18:1(9Z)/18:1(11Z)/18:3(6Z,9Z,12Z)/20:0); enzyme: Probable cardiolipin synthase (CMP-forming) (crls-1)

## Linked pathways
Glycolysis via Dihydroxyacetone phosphate

## Proteins
Probable glycerol-3-phosphate dehydrogenase 2 (gpdh-2, P34517); Probable cardiolipin synthase (CMP-forming) (crls-1, O01916); Uncharacterized protein (F13D11.3, Q19388); CDP-diacylglycerol--glycerol-3-phosphate 3-phosphatidyltransferase (pgs-1, Q9BL79); Phosphatidate cytidylyltransferase (cdgs-1, P53439); Putative 1-acyl-sn-glycerol-3-phosphate acyltransferase acl-1 (acl-1, Q93841); Probable glycerol-3-phosphate acyltransferase, mitochondrial (acl-6, Q22949)

## Metabolites
CDP-DG(18:1(9Z)/18:1(11Z)); CDP-DG(18:3(6Z,9Z,12Z)/20:0); CL(18:1(9Z)/18:1(11Z)/18:3(6Z,9Z,12Z)/20:0); Coenzyme A; Cytidine monophosphate; Cytidine triphosphate; Dihydroxyacetone phosphate; Glycerol 3-phosphate; Hydrogen Ion; LPA(18:1(9Z)/0:0); NAD; NADH; Oleoyl-CoA; PA(18:1(9Z)/18:1(11Z)); PG(18:1(9Z)/18:1(11Z)); PGP(18:1(9Z)/18:1(11Z)); Phosphate; Pyrophosphate; Water; cis-Vaccenoyl-CoA

## Description
Cardiolipin (CL) is an important component of the inner mitochondrial membrane where it constitutes about 20% of the total lipid composition. It is essential for the optimal function of numerous enzymes that are involved in mitochondrial energy metabolism (Wikipedia). Cardiolipin biosynthesis occurs mainly in the mitochondria, but there also exists an alternative synthesis route for CDP-diacylglycerol that takes place in the endoplasmic reticulum. This second route may supplement this pathway. All membrane-localized enzymes are coloured dark green in the image. First, dihydroxyacetone phosphate (or glycerone phosphate) from glycolysis is used by the cytosolic enzyme glycerol-3-phosphate dehydrogenase [NAD(+)] to synthesize sn-glycerol 3-phosphate. Second, the mitochondrial outer membrane enzyme glycerol-3-phosphate acyltransferase esterifies an acyl-group to the sn-1 position of sn-glycerol 3-phosphate to form 1-acyl-sn-glycerol 3-phosphate (lysophosphatidic acid or LPA). Third, the enzyme 1-acyl-sn-glycerol-3-phosphate acyltransferase converts LPA into phosphatidic acid (PA or 1,2-diacyl-sn-glycerol 3-phosphate) by esterifying an acyl-group to the sn-2 position of the glycerol backbone. PA is then transferred to the inner mitochondrial membrane to continue cardiolipin synthesis. Fourth, magnesium-dependent phosphatidate cytidylyltransferase catalyzes the conversion of PA into CDP-diacylglycerol. Fifth, CDP-diacylglycerol--glycerol-3-phosphate 3-phosphatidyltransferase synthesizes phosphatidylglycerophosphate (PGP). Sixth, phosphatidylglycerophosphatase and protein-tyrosine phosphatase dephosphorylates PGP to form phosphatidylglycerol (PG). Last, cardiolipin synthase catalyzes the synthesis of cardiolipin by transferring a phosphatidyl group from a second CDP-diacylglycerol to PG.